Path2Models BMID000000140643: Aminoacyl-tRNA biosynthesis
Organism: Terriglobus saanensis (strain ATCC BAA-1853 / DSM 23119 / SP1PR4)
27 reactions and 54 genes.
The model assigns no subsystems; reactions are grouped by the KEGG pathway of their KEGG reaction, so a group may be only a fragment of its pathway. Arrows are two-way because the pipeline did not curate directions.

1. selenophosphate:L-seryl-tRNASec selenium transferase (MNXR55909_i), EC 2.9.1.1
   H(+) + phosphate + L-selenocysteinyl-tRNA(Sec) ⇌ selenophosphate + L-seryl-tRNA(Sec)  (intracellular)
   Genes: AciPR4_0826 or AciPR4_2977 or AciPR4_3140 or MetaCyc_GHYY_3010_MONOMER

2. L-serine:tRNASec ligase (AMP-forming) (MNXR60695_i), EC 6.1.1.11
   H(+) + ATP + L-serine + tRNA(Sec) ⇌ diphosphate(3-) + AMP + L-seryl-tRNA(Sec)  (intracellular)
   Genes: AciPR4_0950 or MetaCyc_GHYY_960_MONOMER

3. L-glutamate:tRNA(Glu) ligase (AMP-forming) (MNXR48752_i), EC 6.1.1.17, 6.1.1.24
   ATP + L-glutamate + tRNA(Glu) ⇌ diphosphate(3-) + AMP + L-glutamyl-tRNA(Glu)  (intracellular)
   Genes: AciPR4_0669 or MetaCyc_GHYY_677_MONOMER

4. Glu-tRNA(Gln):L-glutamine amido-ligase(ADP-forming) (MNXR59559_i), EC 6.3.5.7
   H2O + ATP + L-glutamine zwitterion + L-glutamyl-tRNA(Glu) ⇌ 2 H(+) + ADP + L-glutamate + Gln-tRNA(Gln) + phosphate  (intracellular)
   Genes: AciPR4_0482 or AciPR4_0542 or AciPR4_3524 or AciPR4_3525 or MetaCyc_GHYY_548_MONOMER or MetaCyc_GHYY_3573_MONOMER or MetaCyc_GHYY_3574_MONOMER

5. L-Glutamine:tRNA(Gln) ligase (AMP-forming) (MNXR35885_i), EC 6.1.1.18
   H(+) + diphosphate(3-) + AMP + Gln-tRNA(Gln) ⇌ ATP + L-glutamine zwitterion + tRNA(Gln)  (intracellular)

6. Asp-tRNA(Asn):L-glutamine amido-ligase (ADP-forming) (MNXR36000_i), EC 6.3.5.6
   H2O + ATP + L-glutamine zwitterion + L-aspartyl-tRNA(Asn) ⇌ 2 H(+) + ADP + L-glutamate + Asn-tRNA(Asn) + phosphate  (intracellular)
   Genes: AciPR4_0482 or AciPR4_0542 or AciPR4_3524 or AciPR4_3525 or MetaCyc_GHYY_548_MONOMER or MetaCyc_GHYY_3573_MONOMER or MetaCyc_GHYY_3574_MONOMER

7. L-Asparagine:tRNA(Asn) ligase (AMP-forming) (MNXR48605_i), EC 6.1.1.22
   H(+) + diphosphate(3-) + AMP + Asn-tRNA(Asn) ⇌ L-asparagine zwitterion + ATP + tRNA(Asn)  (intracellular)
   Genes: AciPR4_0243 or MetaCyc_GHYY_244_MONOMER

8. L-Aspartate:tRNAAsp ligase (AMP-forming) (MNXR48604_i), EC 6.1.1.-, 6.1.1.23
   ATP + L-aspartate(1-) + tRNA(Asn) ⇌ diphosphate(3-) + AMP + L-aspartyl-tRNA(Asn)  (intracellular)
   Genes: MetaCyc_GHYY_244_MONOMER

9. L-Aspartate:tRNA(Asp) ligase (AMP-forming) (MNXR55086_i), EC 6.1.1.12, 6.1.1.23
   ATP + L-aspartate(1-) + tRNA(Asp) ⇌ diphosphate(3-) + AMP + L-aspartyl-tRNA(Asn)  (intracellular)
   Genes: AciPR4_0348 or MetaCyc_GHYY_352_MONOMER

10. L-Isoleucine:tRNA(Ile) ligase (AMP-forming) (MNXR48610_i), EC 6.1.1.5
   H(+) + diphosphate(3-) + AMP + L-isoleucyl-tRNA(Ile) ⇌ L-isoleucine zwitterion + ATP + tRNA(Ile)  (intracellular)
   Genes: AciPR4_1890 or MetaCyc_GHYY_1910_MONOMER

11. L-Histidine:tRNA(His) ligase (AMP-forming) (MNXR48609_i), EC 6.1.1.21
   H(+) + diphosphate(3-) + AMP + L-histidyl-tRNA(His) ⇌ L-histidine zwitterion + ATP + tRNA(His)  (intracellular)
   Genes: AciPR4_0353 or MetaCyc_GHYY_357_MONOMER

12. L-Phenylalanine:tRNA(Ala) ligase (AMP-forming) (MNXR48614_i), EC 6.1.1.20
   H(+) + diphosphate(3-) + AMP + L-phenylalanyl-tRNA(Phe) ⇌ ATP + tRNA(Phe) + L-phenylalanine  (intracellular)
   Genes: AciPR4_0362 or AciPR4_0363 or MetaCyc_GHYY_366_MONOMER or MetaCyc_GHYY_367_MONOMER

13. L-Arginine:tRNA(Arg) ligase (AMP-forming) (MNXR48603_i), EC 6.1.1.19
   2 H(+) + diphosphate(3-) + AMP + Arg-tRNA(Arg) ⇌ ATP + L-argininium(1+) + tRNA(Arg)  (intracellular)
   Genes: AciPR4_1402 or MetaCyc_GHYY_1416_MONOMER

14. L-Cysteine:tRNA(Cys) ligase (AMP-forming) (MNXR55176_i), EC 6.1.1.16
   H(+) + ATP + L-cysteine zwitterion + tRNA(Cys) ⇌ diphosphate(3-) + AMP + L-cysteinyl-tRNA(Cys)  (intracellular)
   Genes: AciPR4_3433 or MetaCyc_GHYY_3475_MONOMER

15. glycine:tRNA(Gly) ligase (AMP-forming) (MNXR48608_i), EC 6.1.1.14
   H(+) + diphosphate(3-) + AMP + glycyl-tRNA(Gly) ⇌ glycine + ATP + tRNA(Gly)  (intracellular)
   Genes: AciPR4_1297 or AciPR4_1298 or MetaCyc_GHYY_1310_MONOMER or MetaCyc_GHYY_1311_MONOMER

16. L-Serine:tRNA(Ser) ligase (AMP-forming) (MNXR48615_i), EC 6.1.1.11
   H(+) + diphosphate(3-) + AMP + L-seryl-tRNA(Ser) ⇌ ATP + L-serine + tRNA(Ser)  (intracellular)
   Genes: AciPR4_0950 or MetaCyc_GHYY_960_MONOMER

17. L-Methionine:tRNAMet ligase (AMP-forming) (MNXR48613_i), EC 6.1.1.10
   H(+) + diphosphate(3-) + AMP + Met-tRNA(Met) ⇌ ATP + L-methionine zwitterion + tRNA(Met)  (intracellular)
   Genes: AciPR4_1328 or MetaCyc_GHYY_1341_MONOMER

18. L-Valine:tRNAVal ligase (AMP-forming) (MNXR50045_i), EC 6.1.1.9
   H(+) + diphosphate(3-) + AMP + L-valyl-tRNA(Val) ⇌ L-valine zwitterion + ATP + tRNA(Val)  (intracellular)
   Genes: AciPR4_0526 or MetaCyc_GHYY_532_MONOMER

19. L-Alanine:tRNA(Ala) ligase (AMP-forming) (MNXR39686_i), EC 6.1.1.7
   H(+) + diphosphate(3-) + AMP + Ala-tRNA(Ala) ⇌ ATP + L-alanine zwitterion + tRNA(Ala)  (intracellular)
   Genes: AciPR4_3883 or MetaCyc_GHYY_3937_MONOMER

20. L-Lysine:tRNALys ligase (AMP-forming) (MNXR55679_i), EC 6.1.1.6
   H(+) + ATP + L-lysinium(1+) + MNXM95609 ⇌ diphosphate(3-) + AMP + L-lysyl-tRNA(Lys)  (intracellular)
   Genes: AciPR4_2494 or MetaCyc_GHYY_2520_MONOMER

21. L-Leucine:tRNA(Leu) ligase (AMP-forming) (MNXR48611_i), EC 6.1.1.4
   H(+) + diphosphate(3-) + AMP + Leu-tRNA(Leu) ⇌ L-leucine zwitterion + ATP + tRNA(Leu)  (intracellular)
   Genes: AciPR4_3119 or MetaCyc_GHYY_3154_MONOMER

22. L-Threonine:tRNA(Thr) ligase (AMP-forming) (MNXR48616_i), EC 6.1.1.3
   H(+) + diphosphate(3-) + AMP + L-threonyl-tRNA(Thr) ⇌ L-threonine zwitterion + ATP + tRNA(Thr)  (intracellular)
   Genes: AciPR4_4204 or MetaCyc_GHYY_4260_MONOMER

23. L-Tryptophan -tRNA(Trp) ligase (AMP-forming) (MNXR48617_i), EC 6.1.1.2
   H(+) + diphosphate(3-) + AMP + L-tryptophyl-tRNA(Trp) ⇌ ATP + tRNA(Trp) + L-tryptophan zwitterion  (intracellular)
   Genes: AciPR4_3281 or MetaCyc_GHYY_3322_MONOMER

24. L-Tyrosine:tRNA(Tyr) ligase (AMP-forming) (MNXR39679_i), EC 6.1.1.1
   H(+) + diphosphate(3-) + AMP + L-tyrosyl-tRNA(Tyr) ⇌ ATP + L-tyrosine zwitterion + tRNA(Tyr)  (intracellular)
   Genes: AciPR4_3690 or MetaCyc_GHYY_3741_MONOMER

25. L-proline:tRNA(Pro) ligase (AMP-forming) (MNXR39691_i), EC 6.1.1.15
   H(+) + diphosphate(3-) + AMP + L-prolyl-tRNA(Pro) ⇌ L-proline + ATP + tRNA(Pro)  (intracellular)
   Genes: AciPR4_0664 or MetaCyc_GHYY_672_MONOMER

26. L-Glutamate:tRNA(Gln) ligase (AMP-forming) (MNXR59509_i), EC 6.1.1.24
   H(+) + ATP + tRNA(Gln) + L-glutamate ⇌ diphosphate(3-) + AMP + L-glutamyl-tRNA(Glu)  (intracellular)
   Genes: MetaCyc_GHYY_677_MONOMER

27. 10-Formyltetrahydrofolate:L-methionyl-tRNA N-formyltransferase (MNXR55425_i), EC 2.1.2.9
   (6S)-5,6,7,8-tetrahydrofolate + N-formylmethionyl-tRNA(fMet) ⇌ 10-formyltetrahydrofolate(2-) + Met-tRNA(Met)  (intracellular)
   Genes: AciPR4_0602

Genes: AciPR4_0826, AciPR4_2977, AciPR4_3140, MetaCyc_GHYY_3010_MONOMER, AciPR4_0602, AciPR4_0669, MetaCyc_GHYY_677_MONOMER, AciPR4_1890, MetaCyc_GHYY_1910_MONOMER, AciPR4_0243, MetaCyc_GHYY_244_MONOMER, AciPR4_0353, MetaCyc_GHYY_357_MONOMER, AciPR4_0362, AciPR4_0363, MetaCyc_GHYY_366_MONOMER, MetaCyc_GHYY_367_MONOMER, AciPR4_1402, MetaCyc_GHYY_1416_MONOMER, AciPR4_3433, MetaCyc_GHYY_3475_MONOMER, AciPR4_1297, AciPR4_1298, MetaCyc_GHYY_1310_MONOMER, MetaCyc_GHYY_1311_MONOMER, AciPR4_0348, MetaCyc_GHYY_352_MONOMER, AciPR4_0950, MetaCyc_GHYY_960_MONOMER, AciPR4_1328, MetaCyc_GHYY_1341_MONOMER, AciPR4_0526, MetaCyc_GHYY_532_MONOMER, AciPR4_3883, MetaCyc_GHYY_3937_MONOMER, AciPR4_2494, MetaCyc_GHYY_2520_MONOMER, AciPR4_3119, MetaCyc_GHYY_3154_MONOMER, AciPR4_4204, MetaCyc_GHYY_4260_MONOMER, AciPR4_3281, MetaCyc_GHYY_3322_MONOMER, AciPR4_3690, MetaCyc_GHYY_3741_MONOMER, AciPR4_0664, MetaCyc_GHYY_672_MONOMER, AciPR4_0482, AciPR4_0542, AciPR4_3524, AciPR4_3525, MetaCyc_GHYY_548_MONOMER, MetaCyc_GHYY_3573_MONOMER, MetaCyc_GHYY_3574_MONOMER